One subsystem of 790 (emmaatlls/git_repository_emma), a genome-scale metabolic model of an organism or community that the file does not name: 31 reactions and 11 genes.
The model file names no subsystems; reactions are grouped by the subsystem or pathway that their identifiers have in BiGG, VMH, KEGG or MetaCyc, so a group may be only a fragment of its pathway.

1. GDP mannose 6 dehydrogenase
   GDP-D-mannose + H2O + 2 Nicotinamide adenine dinucleotide → GDP D mannuronate + 3 H+ + 2 Nicotinamide adenine dinucleotide - reduced  (cytosol)
   Genes: COMOFD_04498

2. Prealginate biosynthesis from KT2440
   5 GDP D mannuronate [cytosol] + H2O [cytosol] → 5 GDP [cytosol] + 5 H+ [periplasm] + Prealginate KT2440 beta 1 4 linked copolymers of beta D mannuronic acid 5 units [periplasm]
   Genes: COMOFD_04499 and COMOFD_04500 and COMOFD_04501 and COMOFD_04504

3. O Acetylation of Alginate  2 units   acetyl coa dependent
   Acetyl-CoA [cytosol] + Prealginate KT2440 beta 1 4 linked copolymers of beta D mannuronic acid 5 units [periplasm] → Coenzyme A [cytosol] + Polymer 5 units of D mannuronate 1units acetylated [periplasm]
   Genes: COMOFD_04506 and COMOFD_04507 and COMOFD_04508

4. Alginate C5 mannuronate epimerase
   Polymer 5 units of D mannuronate 1units acetylated ⇌ Alginate 1 units of acetylated D mannuronate and 4 units ofL guluronate  (periplasm)
   Genes: COMOFD_04503

5. Alginate secretion  AlgE dependent
   Alginate 1 units of acetylated D mannuronate and 4 units ofL guluronate [periplasm] → Alginate 1 units of acetylated D mannuronate and 4 units ofL guluronate [extracellular space]
   Genes: COMOFD_04502

6. O Acetylation of Alginate  2 units   acetyl coa dependent
   2 Acetyl-CoA [cytosol] + Prealginate KT2440 beta 1 4 linked copolymers of beta D mannuronic acid 5 units [periplasm] → 2 Coenzyme A [cytosol] + Polymer 5 units of D mannuronate 2 units acetylated [periplasm]
   Genes: COMOFD_04506 and COMOFD_04507

7. Alginate C5 mannuronate epimerase
   Polymer 5 units of D mannuronate 2 units acetylated ⇌ Alginate 2 units of acetylated D mannuronate and 3 units ofL guluronate  (periplasm)
   Genes: COMOFD_04503

8. Alginate secretion  AlgE dependent
   Alginate 2 units of acetylated D mannuronate and 3 units ofL guluronate [periplasm] → Alginate 2 units of acetylated D mannuronate and 3 units ofL guluronate [extracellular space]
   Genes: COMOFD_04502

9. O Acetylation of Alginate  3 units   acetyl coa dependent
   3 Acetyl-CoA [cytosol] + Prealginate KT2440 beta 1 4 linked copolymers of beta D mannuronic acid 5 units [periplasm] → 3 Coenzyme A [cytosol] + Polymer 5 units of D mannuronate 3 units acetylated [periplasm]
   Genes: COMOFD_04506 and COMOFD_04507 and COMOFD_04508

10. Alginate C5 mannuronate epimerase
   Polymer 5 units of D mannuronate 3 units acetylated ⇌ Alginate 3 units of acetylated D mannuronate and 2 units ofL guluronate  (periplasm)
   Genes: COMOFD_04503

11. Alginate secretion  AlgE dependent
   Alginate 3 units of acetylated D mannuronate and 2 units ofL guluronate [periplasm] → Alginate 3 units of acetylated D mannuronate and 2 units ofL guluronate [extracellular space]
   Genes: COMOFD_04502

12. O Acetylation of Alginate  4 units   acetyl coa dependent
   4 Acetyl-CoA [cytosol] + Prealginate KT2440 beta 1 4 linked copolymers of beta D mannuronic acid 5 units [periplasm] → 4 Coenzyme A [cytosol] + Polymer 5 units of D mannuronate 4 units acetylated [periplasm]
   Genes: COMOFD_04506 and COMOFD_04507 and COMOFD_04508

13. Alginate C5 mannuronate epimerase
   Polymer 5 units of D mannuronate 4 units acetylated ⇌ Alginate 4 units of acetylated D mannuronate and one unit ofL guluronate  (periplasm)
   Genes: COMOFD_04503

14. Alginate secretion  AlgE dependent
   Alginate 4 units of acetylated D mannuronate and one unit ofL guluronate [periplasm] → Alginate 4 units of acetylated D mannuronate and one unit ofL guluronate [extracellular space]
   Genes: COMOFD_04502

15. O Acetylation of Alginate  5 units   acetyl coa dependent
   5 Acetyl-CoA [cytosol] + Prealginate KT2440 beta 1 4 linked copolymers of beta D mannuronic acid 5 units [periplasm] → Alginate 5 units of D mannuronate completelly acetylated [periplasm] + 5 Coenzyme A [cytosol]
   Genes: COMOFD_04506 and COMOFD_04507 and COMOFD_04508

16. Alginate secretion  AlgE dependent
   Alginate 5 units of D mannuronate completelly acetylated [periplasm] → Alginate 5 units of D mannuronate completelly acetylated [extracellular space]
   Genes: COMOFD_04502

17. Alginate C5 mannuronate epimerase
   Prealginate KT2440 beta 1 4 linked copolymers of beta D mannuronic acid 5 units ⇌ Beta 1 4 glycosidic 4 beta D mannuronic 1L guluronic acid  (periplasm)
   Genes: COMOFD_04503

18. Alginate secretion  AlgE dependent
   Beta 1 4 glycosidic 4 beta D mannuronic 1L guluronic acid [periplasm] → Beta 1 4 glycosidic 4 beta D mannuronic 1L guluronic acid [extracellular space]
   Genes: COMOFD_04502

19. Alginate C5 mannuronate epimerase
   Prealginate KT2440 beta 1 4 linked copolymers of beta D mannuronic acid 5 units ⇌ Beta 1 4 glycosidic 3 beta D mannuronic 2L guluronic acid  (periplasm)
   Genes: COMOFD_04503

20. Alginate secretion  AlgE dependent
   Beta 1 4 glycosidic 3 beta D mannuronic 2L guluronic acid [periplasm] → Beta 1 4 glycosidic 3 beta D mannuronic 2L guluronic acid [extracellular space]
   Genes: COMOFD_04502

21. Alginate C5 mannuronate epimerase
   Prealginate KT2440 beta 1 4 linked copolymers of beta D mannuronic acid 5 units ⇌ Beta 1 4 glycosidic 2 beta D mannuronic 3L guluronic acid  (periplasm)
   Genes: COMOFD_04503

22. Alginate secretion  AlgE dependent
   Beta 1 4 glycosidic 2 beta D mannuronic 3L guluronic acid [periplasm] → Beta 1 4 glycosidic 2 beta D mannuronic 3L guluronic acid [extracellular space]
   Genes: COMOFD_04502

23. Alginate C5 mannuronate epimerase
   Prealginate KT2440 beta 1 4 linked copolymers of beta D mannuronic acid 5 units ⇌ Beta 1 4 glycosidic 1 beta D mannuronic 4L guluronic acid  (periplasm)
   Genes: COMOFD_04503

24. Alginate secretion  AlgE dependent
   Beta 1 4 glycosidic 1 beta D mannuronic 4L guluronic acid [periplasm] → Beta 1 4 glycosidic 1 beta D mannuronic 4L guluronic acid [extracellular space]
   Genes: COMOFD_04502

25. Alginate C5 mannuronate epimerase
   Prealginate KT2440 beta 1 4 linked copolymers of beta D mannuronic acid 5 units ⇌ Prealginate KT2440 beta 1 4 linked copolymers of bL guluronic acid 5 units  (periplasm)
   Genes: COMOFD_04503

26. Alginate secretion  AlgE dependent
   Prealginate KT2440 beta 1 4 linked copolymers of bL guluronic acid 5 units [periplasm] → Prealginate KT2440 beta 1 4 linked copolymers of bL guluronic acid 5 units [extracellular space]
   Genes: COMOFD_04502

27. Alginate lyase
   4 H2O + Prealginate KT2440 beta 1 4 linked copolymers of beta D mannuronic acid 5 units → 5 D Mannuronate  (periplasm)
   Genes: COMOFD_04505

28. Alginate secretion  AlgE dependent
   D Mannuronate [periplasm] → D Mannuronate [extracellular space]
   Genes: COMOFD_04502

29. Alginate lyase
   H2O + Prealginate KT2440 beta 1 4 linked copolymers of beta D mannuronic acid 5 units → Dimmer of D mannuronate + Trimmer of D mannuronate  (periplasm)
   Genes: COMOFD_04505

30. Alginate secretion  AlgE dependent
   Dimmer of D mannuronate [periplasm] → Dimmer of D mannuronate [extracellular space]
   Genes: COMOFD_04502

31. Alginate secretion  AlgE dependent
   Trimmer of D mannuronate [periplasm] → Trimmer of D mannuronate [extracellular space]
   Genes: COMOFD_04502

Genes: COMOFD_04506, COMOFD_04507, COMOFD_04508, COMOFD_04503, COMOFD_04505, COMOFD_04502, COMOFD_04498, COMOFD_04499, COMOFD_04500, COMOFD_04501, COMOFD_04504

Subsystem: Alginate biosynthesis